# RNA degradation - Afipia carboxidovorans OM5 (Mississippi)
KEGG pathway oca03018
Organism: Afipia carboxidovorans OM5 (Mississippi) (Prokaryotes > Bacteria > Alphaproteobacteria > Afipia)
The steps and any description are KEGG's general ones. This genome's genes are matched to them by orthology.
Class: Genetic Information Processing > Folding, sorting and degradation

The correct processing, quality control and turnover of cellular RNA molecules are critical to many aspects in the expression of genetic information. In eukaryotes, two major pathways of mRNA decay exist and both pathways are initiated by poly(A) shortening of the mRNA. In the 5' to 3' pathway, this is followed by decapping which then permits the 5' to 3' exonucleolytic degradation of transcripts. In the 3' to 5' pathway, the exosome, a large multisubunit complex, plays a key role. The exosome exists in archaeal cells, too. In bacteria, endoribonuclease E, a key enzyme involved in RNA decay and processing, organizes a protein complex called degradosome. RNase E or R interacts with the phosphate-dependent exoribonuclease polynucleotide phosphorylase, DEAD-box helicases, and additional factors in the RNA-degrading complex.

[Genes]
  OCAR_4597: (Di)nucleoside polyphosphate hydrolase [K08311; EC 3.6.1.-]
  OCAR_5985: ribonuclease E (RNase E) [K08300; EC 3.1.26.12]
  eno (OCAR_6292): phosphopyruvate hydratase [K01689; EC 4.2.1.11]
  OCAR_4503: polyribonucleotide nucleotidyltransferase [K00962; EC 2.7.7.8]
  OCAR_7411: putative ATP-dependent RNA helicase RhlE [K11927; EC 5.6.2.7]
  rnr (OCAR_5782): ribonuclease R [K12573; EC 3.1.13.1]
  rho (OCAR_4382): transcription termination factor Rho [K03628]
  OCAR_5938: beta-lactamase domain protein [K12574; EC 3.1.-.-]
  dnaK (OCAR_4417): chaperone protein DnaK [K04043]
  groL (OCAR_5502): chaperonin GroL [K04077; EC 5.6.1.7]
  groL (OCAR_7272): chaperonin GroL [K04077; EC 5.6.1.7]
  hfq (OCAR_6100): RNA chaperone Hfq [K03666]
  ppk (OCAR_6339): polyphosphate kinase [K00937; EC 2.7.4.1]
  OCAR_7004: polynucleotide adenylyltransferase region [K00970; EC 2.7.7.19]
